AGORA2 Escherichia coli TW11681: Urea cycle
Organism: Escherichia coli TW11681
7 reactions and 11 genes.

1. N-acetylglutamate synthase, EC 2.3.1.1
   Acetyl-CoA + L-glutamate → N-acetyl-L-glutamate(2-) + CoA + H+  (cytosol)
   Genes: 913088.3.2059_1.peg

2. Acetylornithine deacetylase, reversible, EC 3.5.1.14, 3.5.1.16
   N(2)-acetyl-L-ornithine + H2O ⇌ Acetate + Ornithine  (cytosol)
   Genes: 913088.3.1951_8.peg or 913088.3.2967_10.peg or 913088.3.3738.peg or 913088.3.48_14.peg

3. ornithine carbamoyltransferase, EC 2.1.3.3
   Carbamoyl phosphate + Ornithine ⇌ L-citrulline + H+ + phosphate  (cytosol)
   Genes: 913088.3.4459_21.peg or 913088.3.4745_21.peg

4. Ornithine Decarboxylase, EC 4.1.1.17
   H+ + Ornithine → CO2 + Putrescine  (cytosol)
   Genes: ESG_RS0109020 or ESG_RS0122095

5. Spermidine Synthase, EC 2.5.1.16
   S-Adenosylmethioninamine + Putrescine → 5-Methylthioadenosine + H+ + Spermidine  (cytosol)
   Genes: ESG_RS0118100

6. N-acetyl-g-glutamyl-phosphate reductase, EC 1.2.1.38
   2-acetamido-5-oxopentanoate + NADP+ + phosphate ⇌ N-acetyl-L-gamma-glutamyl phosphate(3-) + H+ + NADPH  (cytosol)
   Genes: 913088.3.3125.peg

7. L-Glutamate 5-Semialdehyde Dehydratase (Spontaneous)
   L-Glutamate 5-semialdehyde → 1-Pyrroline-5-carboxylate + H2O + H+  (cytosol)

Genes: 913088.3.2059_1.peg, 913088.3.1951_8.peg, 913088.3.2967_10.peg, 913088.3.3738.peg, 913088.3.48_14.peg, 913088.3.3125.peg, 913088.3.4459_21.peg, 913088.3.4745_21.peg, ESG_RS0109020, ESG_RS0122095, ESG_RS0118100